One subsystem of Salmonella_FBA (paus-5/FBA_with_cobra), a genome-scale metabolic model of Salmonella enterica subsp. enterica serovar Typhimurium str. LT2: 9 reactions and 11 genes.
The model file names no subsystems; reactions are grouped by the subsystem or pathway that their identifiers have in BiGG, VMH, KEGG or MetaCyc, so a group may be only a fragment of its pathway.

1. alanine racemase, EC 5.1.1.1
   L-Alanine ⇌ D-Alanine  (cytoplasm)
   Genes: alr [STM4247] or dadX [STM1802]

2. D Amino acid dehydrogenase, EC 1.4.99.1
   D-Alanine + Flavin-adenine-dinucleotide-oxidized + H2O → Flavin-adenine-dinucleotide-reduced + Ammonium + Pyruvate  (cytoplasm)
   Genes: dadA [STM1803]

3. L alanine transaminase, EC 2.6.1.2
   2-Oxoglutarate + L-Alanine ⇌ glutamate + Pyruvate  (cytoplasm)

4. aspartate transaminase, EC 2.6.1.1
   2-Oxoglutarate + aspartate ⇌ glutamate + Oxaloacetate  (cytoplasm)
   Genes: aspC [STM0998]

5. L asparaginase, EC 3.5.1.1, 3.5.1.38, 3.5.5.4
   L-Asparagine + H2O → L-Aspartate + Ammonium  (periplasm)
   Genes: ansB [STM3106]

6. L asparaginase, EC 3.5.1.1, 3.5.1.38, 3.5.5.4
   L-Asparagine + H2O → aspartate + Ammonium  (cytoplasm)
   Genes: ansA [STM1294] or ybiK [STM0847] or STM3598

7. asparagine synthase glutamine hydrolysing, EC 6.3.5.4
   aspartate + ATP + glutamine + H2O → AMP + L-Asparagine + glutamate + H + Diphosphate  (cytoplasm)
   Genes: asnB [STM0680]

8. asparagine synthetase, EC 6.3.1.1, 6.3.5.4
   aspartate + ATP + Ammonium → AMP + L-Asparagine + H + Diphosphate  (cytoplasm)
   Genes: asnA [STM3877]

9. L aspartase, EC 4.3.1.1
   aspartate → Fumarate + Ammonium  (cytoplasm)
   Genes: aspA [STM4326]

Genes: alr, dadX, ansA, ybiK, STM3598, ansB, asnB, asnA, aspA, aspC, dadA

Subsystem: Alanine and Aspartate Metabolism